Lactobacillus delbrueckii subsp. bulgaricus strain Vib27 (Tjmoutinho/Lactobacillus): Reactions with no subsystem (part 2 of 2)
Organism: Lactobacillus delbrueckii subsp. bulgaricus
262 reactions and 186 genes.

reaction | equation | compartment | EC | gene rule | PMID
rxn05367_c: 6-methyl-octanoyl-ACP:malonyl-[acyl-carrier-protein] C-acyltransferase (decarboxylating) | Malonyl-acyl-carrierprotein- + 6-methyl-octanoyl-ACP -> CO2 + ACP + 8-methyl-3-oxo-decanoyl-ACP | cytosol | 2.3.1.0 | 1585_._10_._peg_._1580 and 1585_._10_._peg_._1584 | -
rxn05368_c: 8-methyl-3-oxo-decanoyl-ACP:NADP+ oxidoreductase | NADPH + H+ + 8-methyl-3-oxo-decanoyl-ACP -> NADP + 8-methyl-3-hydroxy-decanoyl-ACP | cytosol | 1.1.1.0 | - | -
rxn05369_c: 8-methyl-3-hydroxy-decanoyl-ACP hydro-lyase | 8-methyl-3-hydroxy-decanoyl-ACP -> H2O + 8-methyl-trans-dec-2-enoyl-ACP | cytosol | 4.2.1.0 | - | -
rxn05435_c: 8-methyl-trans-dec-2-enoyl-ACP:NAD+ oxidoreductase (A-specific) | NADH + H+ + 8-methyl-trans-dec-2-enoyl-ACP -> NAD + 8-methyl-decanoyl-ACP | cytosol | 1.3.1.0 | 1585_._10_._peg_._1574 | -
rxn05371_c: 8-methyl-decanoyl-ACP:malonyl-[acyl-carrier-protein] C-acyltransferase (decarboxylating) | Malonyl-acyl-carrierprotein- + 8-methyl-decanoyl-ACP -> CO2 + ACP + 10-methyl-3-oxo-dodecanoyl-ACP | cytosol | 2.3.1.0 | 1585_._10_._peg_._1580 and 1585_._10_._peg_._1584 | -
rxn05372_c: 10-methyl-3-oxo-dodecanoyl-ACP:NADP+ oxidoreductase | NADPH + H+ + 10-methyl-3-oxo-dodecanoyl-ACP -> NADP + 10-methyl-3-hydroxy-dodecanoyl-ACP | cytosol | 1.1.1.0 | - | -
rxn05373_c: 10-methyl-3-hydroxy-dodecanoyl-ACP hydro-lyase | 10-methyl-3-hydroxy-dodecanoyl-ACP -> H2O + 10-methyl-trans-dodec-2-enoyl-ACP | cytosol | 4.2.1.0 | - | -
rxn05436_c: 10-methyl-trans-dodec-2-enoyl-ACP:NAD+ oxidoreductase (A-specific) | NADH + H+ + 10-methyl-trans-dodec-2-enoyl-ACP -> NAD + 10-methyl-dodecanoyl-ACP | cytosol | 1.3.1.0 | 1585_._10_._peg_._1574 | -
rxn05375_c: 10-methyl-dodecanoyl-ACP:malonyl-[acyl-carrier-protein] C-acyltransferase (decarboxylating) | Malonyl-acyl-carrierprotein- + 10-methyl-dodecanoyl-ACP -> CO2 + ACP + 12-methyl-3-oxo-tetra-decanoyl-ACP | cytosol | 2.3.1.0 | 1585_._10_._peg_._1580 and 1585_._10_._peg_._1584 | -
rxn05376_c: 12-methyl-3-oxo-tetra-decanoyl-ACP:NADP+ oxidoreductase | NADPH + H+ + 12-methyl-3-oxo-tetra-decanoyl-ACP -> NADP + 12-methyl-3-hydroxy-tetra-decanoyl-ACP | cytosol | 1.1.1.0 | - | -
rxn05377_c: 12-methyl-3-hydroxy-tetra-decanoyl-ACP hydro-lyase | 12-methyl-3-hydroxy-tetra-decanoyl-ACP -> H2O + 12-methyl-trans-tetra-dec-2-enoyl-ACP | cytosol | 4.2.1.0 | - | -
rxn05437_c: 12-methyl-trans-tetra-dec-2-enoyl-ACP:NAD+ oxidoreductase (A-specific) | NADH + H+ + 12-methyl-trans-tetra-dec-2-enoyl-ACP -> NAD + 12-methyl-tetra-decanoyl-ACP | cytosol | 1.3.1.0 | 1585_._10_._peg_._1574 | -
rxn05379_c: 12-methyl-tetra-decanoyl-ACP:malonyl-[acyl-carrier-protein] C-acyltransferase (decarboxylating) | Malonyl-acyl-carrierprotein- + 12-methyl-tetra-decanoyl-ACP -> CO2 + ACP + 14-methyl-3-oxo-hexa-decanoyl-ACP | cytosol | 2.3.1.0 | 1585_._10_._peg_._1580 and 1585_._10_._peg_._1584 | -
rxn05380_c: 14-methyl-3-oxo-hexa-decanoyl-ACP:NADP+ oxidoreductase | NADPH + H+ + 14-methyl-3-oxo-hexa-decanoyl-ACP -> NADP + 14-methyl-3-hydroxy-hexa-decanoyl-ACP | cytosol | 1.1.1.0 | - | -
rxn05381_c: 14-methyl-3-hydroxy-hexa-decanoyl-ACP hydro-lyase | 14-methyl-3-hydroxy-hexa-decanoyl-ACP -> H2O + 14-methyl-trans-hexa-dec-2-enoyl-ACP | cytosol | 4.2.1.0 | - | -
rxn05438_c: 14-methyl-trans-hexa-dec-2-enoyl-ACP:NAD+ oxidoreductase (A-specific) | NADH + H+ + 14-methyl-trans-hexa-dec-2-enoyl-ACP -> NAD + 14-methyl-hexa-decanoyl-ACP | cytosol | 1.3.1.0 | 1585_._10_._peg_._1574 | -
rxn13783_c: DNA replication | -> DNA replication | cytosol | - | (1585_._10_._peg_._1634 or 1585_._10_._peg_._1742) and 1585_._10_._peg_._1004 and 1585_._10_._peg_._1117 and 1585_._10_._peg_._1144 and 1585_._10_._peg_._1245 and 1585_._10_._peg_._1641 and 1585_._10_._peg_._1642 and 1585_._10_._peg_._1651 and 1585_._10_._peg_._1725 and 1585_._10_._peg_._1731 and 1585_._10_._peg_._1863 and 1585_._10_._peg_._1864 and 1585_._10_._peg_._2003 and 1585_._10_._peg_._2004 and 1585_._10_._peg_._2007 and 1585_._10_._peg_._2008 and 1585_._10_._peg_._2010 and 1585_._10_._peg_._424 and 1585_._10_._peg_._798 | -
rxn03046_c: ATP:guanidinoethyyl-methyl-phosphate phosphotransferase | ATP + Guanidinoethyl methyl phosphate <-> ADP + H+ + N'-Phosphoguanidinoethyl methyl phosphate | cytosol | 2.7.3.7 | 1585_._10_._peg_._488 | -
rxn00771_c: ATP:D-ribose-5-phosphate 1-phosphotransferase | ATP + H+ + ribose-5-phosphate <-> ADP + Ribose 1,5-bisphosphate | cytosol | 2.7.1.18 | 1585_._10_._peg_._725 | -
rxn10225_c: isohexadecanoyl-phosphatidate cytidylyltransferase | CTP + 1,2-diisohexadecanoyl-sn-glycerol 3-phosphate <-> PPi + H+ + CDP-1,2-diisohexadecanoylglycerol | cytosol | 2.7.7.41 | 1585_._10_._peg_._1080 | -
rxn03463_c: rxn03463 | CMP-N-acetylneuraminate + GT1a <-> CMP + H+ + GQ1 | cytosol | 2.4.99.8 | 1585_._10_._peg_._1153 | -
rxn00816_c: Lactose galactohydrolase | H2O + LACT <-> D-Glucose + Galactose | cytosol | 3.2.1.108, 3.2.1.23 | 1585_._10_._peg_._939 or 1585_._10_._peg_._939 | -
rxn00223_c: D-glucose aldose-ketose-isomerase | D-Glucose <-> D-Fructose | cytosol | 5.3.1.5 | 1585_._10_._peg_._718 | -
rxn00547_c: ATP:D-fructose 6-phosphotransferase | ATP + D-Fructose <-> ADP + H+ + D-fructose-6-phosphate | cytosol | 2.7.1.1, 2.7.1.4 | 1585_._10_._peg_._8 | -
rxn00557_c: ITP:D-fructose-6-phosphate 1-phosphotransferase | ITP + D-fructose-6-phosphate <-> H+ + IDP + D-fructose-1,6-bisphosphate | cytosol | 2.7.1.11 | 1585_._10_._peg_._1978 or 1585_._10_._peg_._1979 | -
rxn00556_c: UTP:D-fructose-6-phosphate 1-phosphotransferase | UTP + D-fructose-6-phosphate <-> UDP + H+ + D-fructose-1,6-bisphosphate | cytosol | 2.7.1.11 | 1585_._10_._peg_._1978 or 1585_._10_._peg_._1979 | -
rxn04043_c: ADP:D-fructose-6-phosphate 1-phosphotransferase | ADP + D-fructose-6-phosphate <-> AMP + 2 H+ + D-fructose-1,6-bisphosphate | cytosol | 2.7.1.146 | 1585_._10_._peg_._1792 or 1585_._10_._peg_._493 | -
rxn00554_c: CTP:D-fructose-6-phosphate 1-phosphotransferase | CTP + D-fructose-6-phosphate <-> H+ + CDP + D-fructose-1,6-bisphosphate | cytosol | 2.7.1.11 | 1585_._10_._peg_._1978 or 1585_._10_._peg_._1979 | -
rxn00546_c: D-Mannitol-1-phosphate:NAD+ 5-oxidoreductase | NAD + D-mannitol-1-phosphate <-> NADH + H+ + D-fructose-6-phosphate | cytosol | 1.1.1.17 | (1585_._10_._peg_._459 or 1585_._10_._peg_._460) or (1585_._10_._peg_._459 or 1585_._10_._peg_._460) | -
rxn00559_c: D-mannose-6-phosphate aldose-ketose-isomerase | D-mannose-6-phosphate <-> D-fructose-6-phosphate | cytosol | 5.3.1.8 | 1585_._10_._peg_._7 | -
rxn00558_c: D-glucose-6-phosphate aldose-ketose-isomerase | D-glucose-6-phosphate <-> D-fructose-6-phosphate | cytosol | 5.3.1.9 | 1585_._10_._peg_._718 | -
rxn00550_c: beta-D-fructose-2,6-bisphosphate 2-phosphohydrolase | H2O + D-Fructose 2,6-bisphosphate <-> Phosphate + 2 H+ + D-fructose-6-phosphate | cytosol | 3.1.3.46 | 1585_._10_._peg_._1103 | -
rxn03462_c: Gal-beta1->3GalNAc-beta1->4Gal-beta1->4Glc-beta1->1'Cer galactohydrolase | H2O + GA1 <-> Galactose + GA2 | cytosol | 3.2.1.23 | 1585_._10_._peg_._939 | -
rxn05814_c: ATP:nucleoside-phosphate phosphotransferase | ATP + Nucleoside phosphate <-> ADP + NDP | cytosol | 2.7.4.4 | 1585_._10_._peg_._1146 | -
rxn00953_c: L-Serine hydro-lyase (adding homocysteine) | L-Serine + Homocysteine <-> H2O + Cystathionine | cytosol | 4.2.1.22 | 1585_._10_._peg_._1064 or 1585_._10_._peg_._1064 | -
rxn08308_c: CDP-diacylglycerol synthetase (n-C14:1) | CTP + 1,2-ditetradec-7-enoyl-sn-glycerol 3-phosphate <-> PPi + H+ + CDP-1,2-ditetradec-7-enoylglycerol | cytosol | 2.7.7.41 | 1585_._10_._peg_._1080 | -
rxn05733_c: O3-acetyl-L-serine:thiosulfate 2-amino-2-carboxyethyltransferase (reducing, L-cysteine-forming) | H2S2O3 + O-Acetyl-L-serine + trdrd -> Acetate + H+ + Sulfite + L-Cysteine + trdox | cytosol | 2.5.1.47, 2.5.1.49 | 1585_._10_._peg_._1190 | -
rxn03185_c: rxn03185 | CMP-N-acetylneuraminate + GD1a <-> CMP + H+ + GT1b | cytosol | 2.4.99.8 | 1585_._10_._peg_._1153 | -
rxn02687_c: rxn02687 | NAD + (R)-Mandelate <-> NADH + H+ + Benzoylformate | cytosol | 1.1.1.379, 1.2.1.- | 1585_._10_._peg_._1088 | -
rxn02703_c: ATP:sedoheptulose 1-phosphotransferase | ATP + Volemulose <-> ADP + Sedoheptulose 1-phosphate | cytosol | 2.7.1.3 | 1585_._10_._peg_._1520 | -
rxn08521_c: reduced-riboflavin:NAD+ oxidoreductase | NADH + 2 H+ + Riboflavin <-> NAD + Reduced riboflavin | cytosol | 1.5.1.30, 1.5.1.41 | 1585_._10_._peg_._1156 | -
rxn10060_c: NAD kinase (dTTP) | NAD + TTP <-> NADP + H+ + dTDP | cytosol | 2.7.1.23 | 1585_._10_._peg_._547 | -
rxn12638_c: methionyl aminopeptidase | H2O + gly-pro-L -> Glycine + L-Proline | cytosol | - | 1585_._10_._peg_._520 or 1585_._10_._peg_._1160 | -
rxn10222_c: isotetradecanoyl-phosphatidate cytidylyltransferase | CTP + 1,2-diisotetradecanoyl-sn-glycerol 3-phosphate <-> PPi + H+ + CDP-1,2-diisotetradecanoylglycerol | cytosol | 2.7.7.41 | 1585_._10_._peg_._1080 | -
rxn08792_c: lactate oxidation | L-Lactate + Ubiquinone-8 -> Pyruvate + Ubiquinol-8 | cytosol | 1.1.2.3 | 1585_._10_._peg_._46 or 1585_._10_._peg_._75 | -
rxn03848_c: Biuret amidohydrolase | H2O + H+ + Biuret <-> CO2 + NH3 + Urea | cytosol | 3.5.1.84 | 1585_._10_._peg_._56 or 1585_._10_._peg_._789 | -
rxn05450_c: 14-methyl-trans-pentadec-2-enoyl-ACP:NAD+ oxidoreductase (A-specific) | NADH + H+ + 14-methyl-trans-pentadec-2-enoyl-ACP -> NAD + 14-methyl-pentadecanoyl-ACP | cytosol | 1.3.1.0 | 1585_._10_._peg_._1574 | -
rxn03406_c: Undecaprenyl-diphospho-N-acetylmuramoyl-(N-acetylglucosamine)- | ATP + NH3 + Undecaprenyl-diphospho-N-acetylmuramoyl-(N-acetylglucosamine)-L-alanyl-D-glutamyl-L-lysyl-D-alanyl-D-alanine -> ADP + Phosphate + H+ + Undecaprenyl-diphospho-N-acetylmuramoyl-(N-acetylglucosamine)-L-alanyl-D-glutaminyl-L-lysyl-D-alanyl-D-alanine | cytosol | 6.3.1.2 | 1585_._10_._peg_._1208 | -
rxn05448_c: 10-methyl-trans-undec-2-enoyl-ACP:NAD+ oxidoreductase (A-specific) | NADH + H+ + 10-methyl-trans-undec-2-enoyl-ACP -> NAD + 10-methyl-undecanoyl-ACP | cytosol | 1.3.1.0 | 1585_._10_._peg_._1574 | -
rxn05425_c: 10-methyl-undecanoyl-ACP:malonyl-[acyl-carrier-protein] C-acyltransferase (decarboxylating) | Malonyl-acyl-carrierprotein- + 10-methyl-undecanoyl-ACP -> CO2 + ACP + 12-methyl-3-oxo-tridecanoyl-ACP | cytosol | 2.3.1.0 | 1585_._10_._peg_._1580 and 1585_._10_._peg_._1584 | -
rxn05446_c: 6-methyl-trans-hept-2-enoyl-ACP:NAD+ oxidoreductase (A-specific) | NADH + H+ + 6-methyl-trans-hept-2-enoyl-ACP -> NAD + 6-methyl-heptanoyl-ACP | cytosol | 1.3.1.0 | 1585_._10_._peg_._1574 | -
rxn05417_c: 6-methyl-heptanoyl-ACP:malonyl-[acyl-carrier-protein] C-acyltransferase (decarboxylating) | Malonyl-acyl-carrierprotein- + 6-methyl-heptanoyl-ACP -> CO2 + ACP + 8-methyl-3-oxo-nonanoyl-ACP | cytosol | 2.3.1.0 | 1585_._10_._peg_._1580 and 1585_._10_._peg_._1584 | -
rxn09562_c: guanylate kinase (GMP:dATP) | H+ + dATP + GMP <-> GDP + dADP | cytosol | - | 1585_._10_._peg_._1146 | -
rxn03282_c: rxn03282 | NAD + 5beta-Cholestane-3alpha,7alpha,26-triol <-> NADH + H+ + 3alpha,7alpha-Dihydroxy-5beta-cholestan-26-al | cytosol | 1.1.1.1 | 1585_._10_._peg_._1564 or 1585_._10_._peg_._1565 or 1585_._10_._peg_._1566 or 1585_._10_._peg_._1802 | -
rxn13784_c: RNA transcription | -> RNA transcription | cytosol | - | (1585_._10_._peg_._977 or 1585_._10_._peg_._978 or 1585_._10_._peg_._979) and 1585_._10_._peg_._1075 and 1585_._10_._peg_._1118 and 1585_._10_._peg_._2001 and 1585_._10_._peg_._345 and 1585_._10_._peg_._346 and 1585_._10_._peg_._381 and 1585_._10_._peg_._91 and 1585_._10_._peg_._92 | -
rxn11732_c: rxn11732 | NAD + 2-Hydroxyglutarate <-> NADH + 2-Oxoglutarate + H+ | cytosol | 1.1.1.95 | 1585_._10_._peg_._1903 | -
rxn10432_c: (S)-alpha-hydroxyglutarate dehydrogenase | NAD + (S)-2-Hydroxyglutarate <-> NADH + 2-Oxoglutarate + H+ | cytosol | 1.1.1.399, 1.1.1.95 | 1585_._10_._peg_._1903 | -
rxn08306_c: CDP-diacylglycerol synthetase (n-C12:0) | CTP + 1,2-didodecanoyl-sn-glycerol 3-phosphate <-> PPi + H+ + CDP-1,2-didodecanoylglycerol | cytosol | 2.7.7.41 | 1585_._10_._peg_._1080 | -
rxn12643_c: aminopeptidase | H2O + Ala-Leu -> L-Alanine + L-Leucine | cytosol | 3.4.13.18 | 1585_._10_._peg_._520 or 1585_._10_._peg_._1160 | -
rxn10294_c: isotetradecanoyl-lipoteichoic acid synthesis (n=24), linked, unsubstituted | 24 CDPglycerol + Diglucosyl-1,2 diisotetradecanoylglycerol <-> 24 CMP + 24 H+ + Isotetradecanoyllipoteichoic acid (n=24), linked, unsubstituted | cytosol | 2.7.8.12 | 1585_._10_._peg_._409 | -
rxn10321_c: isotetradecanoyl-lipoteichoic acid synthesis (n=24), unlinked, D-alanine substituted | 24 ATP + 24 D-Alanine + Isotetradecanoyllipoteichoic acid (n=24), linked, unsubstituted -> 24 PPi + 24 AMP + 48 H+ + Isotetradecanoyllipoteichoic acid (n=24), linked, D-alanine substituted | cytosol | - | 1585_._10_._peg_._1938 | -
rxn10303_c: isotetradecanoyl-lipoteichoic acid synthesis (n=24), linked, glucose substituted | 24 UDP-glucose + Isotetradecanoyllipoteichoic acid (n=24), linked, unsubstituted <-> 24 UDP + Isotetradecanoyllipoteichoic acid (n=24), linked, glucose substituted | cytosol | 2.4.1.52 | 1585_._10_._peg_._412 | -
rxn05872_c: Secondary_alcohol:NAD+ oxidoreductase | NAD + Secondary alcohol <-> NADH + H+ + Ketone | cytosol | 1.1.1.1 | 1585_._10_._peg_._1564 or 1585_._10_._peg_._1565 or 1585_._10_._peg_._1566 or 1585_._10_._peg_._1802 | -
rxn13782_c: Protein biosynthesis | -> Protein biosynthesis | cytosol | - | (1585_._10_._peg_._1218 or 1585_._10_._peg_._1765) and (1585_._10_._peg_._1874 or 1585_._10_._peg_._933) and 1585_._10_._peg_._1085 and 1585_._10_._peg_._1104 and 1585_._10_._peg_._1109 and 1585_._10_._peg_._1131 and 1585_._10_._peg_._1143 and 1585_._10_._peg_._1161 and 1585_._10_._peg_._1162 and 1585_._10_._peg_._1222 and 1585_._10_._peg_._1223 and 1585_._10_._peg_._1236 and 1585_._10_._peg_._1237 and 1585_._10_._peg_._1244 and 1585_._10_._peg_._1301 and 1585_._10_._peg_._1558 and 1585_._10_._peg_._1592 and 1585_._10_._peg_._1593 and 1585_._10_._peg_._1662 and 1585_._10_._peg_._1675 and 1585_._10_._peg_._1701 and 1585_._10_._peg_._1755 and 1585_._10_._peg_._1761 and 1585_._10_._peg_._1775 and 1585_._10_._peg_._1780 and 1585_._10_._peg_._2002 and 1585_._10_._peg_._2009 and 1585_._10_._peg_._2011 and 1585_._10_._peg_._2013 and 1585_._10_._peg_._204 and 1585_._10_._peg_._298 and 1585_._10_._peg_._302 and 1585_._10_._peg_._316 and 1585_._10_._peg_._327 and 1585_._10_._peg_._333 and 1585_._10_._peg_._351 and 1585_._10_._peg_._352 and 1585_._10_._peg_._354 and 1585_._10_._peg_._355 and 1585_._10_._peg_._356 and 1585_._10_._peg_._357 and 1585_._10_._peg_._358 and 1585_._10_._peg_._359 and 1585_._10_._peg_._360 and 1585_._10_._peg_._361 and 1585_._10_._peg_._362 and 1585_._10_._peg_._363 and 1585_._10_._peg_._364 and 1585_._10_._peg_._365 and 1585_._10_._peg_._366 and 1585_._10_._peg_._367 and 1585_._10_._peg_._368 and 1585_._10_._peg_._369 and 1585_._10_._peg_._370 and 1585_._10_._peg_._371 and 1585_._10_._peg_._372 and 1585_._10_._peg_._373 and 1585_._10_._peg_._374 and 1585_._10_._peg_._378 and 1585_._10_._peg_._379 and 1585_._10_._peg_._380 and 1585_._10_._peg_._382 and 1585_._10_._peg_._387 and 1585_._10_._peg_._388 and 1585_._10_._peg_._427 and 1585_._10_._peg_._428 and 1585_._10_._peg_._429 and 1585_._10_._peg_._747 and 1585_._10_._peg_._753 and 1585_._10_._peg_._775 and 1585_._10_._peg_._799 and 1585_._10_._peg_._800 and 1585_._10_._peg_._981 and 1585_._10_._peg_._982 and 1585_._10_._peg_._988 | -
rxn08310_c: CDP-diacylglycerol synthetase (n-C16:1) | CTP + 1,2-dihexadec-9-enoyl-sn-glycerol 3-phosphate <-> PPi + H+ + CDP-1,2-dihexadec-9-enoylglycerol | cytosol | 2.7.7.41 | 1585_._10_._peg_._1080 | -
rxn10224_c: anteisopentadecanoyl-phosphatidate cytidylyltransferase | CTP + 1,2-dianteisopentadecanoyl-sn-glycerol 3-phosphate <-> PPi + H+ + CDP-1,2-dianteisopentadecanoylglycerol | cytosol | 2.7.7.41 | 1585_._10_._peg_._1080 | -
rxn02737_c: UDPglucosamine 4-epimerase | UDP-glucosamine <-> UDP-galactosamine | cytosol | 5.1.3.16 | 1585_._10_._peg_._2123 | -
rxn08025_c: Arbutin 6-phosphate glucohydrolase | H2O + Arbutin-6P <-> D-glucose-6-phosphate + Quinol | cytosol | 3.2.1.86 | 1585_._10_._peg_._253 or 1585_._10_._peg_._975 | -
rxn09992_c: 6-phospho-beta-glucosidase | H2O + Salicin-6P -> D-glucose-6-phosphate + Saligenin | cytosol | - | 1585_._10_._peg_._253 or 1585_._10_._peg_._975 | -
rxn01754_c: ATP:erythritol 4-phosphotransferase | ATP + Phycite <-> ADP + D-Erythritol 4-phosphate | cytosol | 2.7.1.27 | 1585_._10_._peg_._1332 or 1585_._10_._peg_._1333 or 1585_._10_._peg_._1334 | -
rxn05460_c: 3-Oxooctodecanoyl-ACP:malonyl-[acyl-carrier-protein] C-acyltransferase (decarboxylating) | hexadecanoyl-acp + Malonyl-acyl-carrierprotein- -> CO2 + ACP + 3-Oxooctodecanoyl-ACP | cytosol | 2.3.1.0 | 1585_._10_._peg_._1580 and 1585_._10_._peg_._1584 | -
rxn04132_c: rxn04132 | H2O + 5-Hydroxyisourate -> CO2 + H+ + (R)-Allantoin | cytosol | - | - | -
rxn10296_c: anteisopentadecanoyl-lipoteichoic acid synthesis (n=24), linked, unsubstituted | 24 CDPglycerol + Diglucosyl-1,2 dianteisopentadecanoylglycerol <-> 24 CMP + 24 H+ + Anteisopentadecanoyllipoteichoic acid (n=24), linked, unsubstituted | cytosol | 2.7.8.12 | 1585_._10_._peg_._409 | -
rxn10305_c: anteisopentadecanoyl-lipoteichoic acid synthesis (n=24), linked, glucose substituted | 24 UDP-glucose + Anteisopentadecanoyllipoteichoic acid (n=24), linked, unsubstituted <-> 24 UDP + Anteisopentadecanoyllipoteichoic acid (n=24), linked, glucose substituted | cytosol | 2.4.1.52 | 1585_._10_._peg_._412 | -
rxn10323_c: anteisopentadecanoyl-lipoteichoic acid synthesis (n=24), unlinked, D-alanine substituted | 24 ATP + 24 D-Alanine + Anteisopentadecanoyllipoteichoic acid (n=24), linked, unsubstituted -> 24 PPi + 24 AMP + 47 H+ + Anteisopentadecanoyllipoteichoic acid (n=24), linked, D-alanine substituted | cytosol | - | 1585_._10_._peg_._1938 | -
rxn06197_c: ATP:protein-L-histidine N(pi)-phosphotransferase | ATP + Protein histidine <-> ADP + H+ + Protein N-pros-phosphohistidine | cytosol | 2.7.13.1 | 1585_._10_._peg_._659 | -
rxn03380_c: L-Serine hydro-lyase (adding homocysteine) | L-Serine + Selenohomocysteine <-> H2O + Selenocystathionine | cytosol | 4.2.1.22 | 1585_._10_._peg_._1064 | -
rxn08312_c: CDP-diacylglycerol synthetase (n-C18:1) | CTP + 1,2-dioctadec-11-enoyl-sn-glycerol 3-phosphate <-> PPi + H+ + CDP-1,2-dioctadec-11-enoylglycerol | cytosol | 2.7.7.41 | 1585_._10_._peg_._1080 | -
rxn06750_c: rxn06750 | CMP-N-acetylneuraminate + GM2 <-> CMP + H+ + GD2 | cytosol | 2.4.99.8 | 1585_._10_._peg_._1153 | -
rxn08309_c: CDP-diacylglycerol synthetase (n-C16:0) | CTP + 1,2-dihexadecanoyl-sn-glycerol 3-phosphate <-> PPi + H+ + CDP-1,2-dihexadecanoylglycerol | cytosol | 2.7.7.41 | 1585_._10_._peg_._1080 | -
rxn05445_c: 4-methyl-trans-pent-2-enoyl-ACP:NAD+ oxidoreductase (A-specific) | NADH + H+ + 4-methyl-trans-pent-2-enoyl-ACP -> NAD + 4-methyl-pentanoyl-ACP | cytosol | 1.3.1.0 | 1585_._10_._peg_._1574 | -
rxn05413_c: 4-methyl-pentanoyl-ACP:malonyl-[acyl-carrier-protein] C-acyltransferase (decarboxylating) | Malonyl-acyl-carrierprotein- + 4-methyl-pentanoyl-ACP -> CO2 + ACP + 6-methyl-3-oxo-heptanoyl-ACP | cytosol | 2.3.1.0 | 1585_._10_._peg_._1580 and 1585_._10_._peg_._1584 | -
rxn05449_c: 12-methyl-trans-tridec-2-enoyl-ACP:NAD+ oxidoreductase (A-specific) | NADH + H+ + 12-methyl-trans-tridec-2-enoyl-ACP -> NAD + 12-methyl-tridecanoyl-ACP | cytosol | 1.3.1.0 | 1585_._10_._peg_._1574 | -
rxn05429_c: 12-methyl-tridecanoyl-ACP:malonyl-[acyl-carrier-protein] C-acyltransferase (decarboxylating) | Malonyl-acyl-carrierprotein- + 12-methyl-tridecanoyl-ACP -> CO2 + ACP + 14-methyl-3-oxo-pentadecanoyl-ACP | cytosol | 2.3.1.0 | 1585_._10_._peg_._1580 and 1585_._10_._peg_._1584 | -
rxn06870_c: [Protein]-L-serine epimerase | Protein serine <-> [Protein]-D-serine | cytosol | 5.1.1.16 | 1585_._10_._peg_._474 | -
rxn00773_c: ADP:D-ribose-5-phosphate adenylyltransferase | ADP + ribose-5-phosphate <-> Phosphate + ADPribose | cytosol | 2.7.7.35 | 1585_._10_._peg_._1489 | -
rxn10295_c: isopentadecanoyl-lipoteichoic acid synthesis (n=24), linked, unsubstituted | 24 CDPglycerol + Diglucosyl-1,2 diisopentadecanoylglycerol <-> 24 CMP + 24 H+ + Isopentadecanoyllipoteichoic acid (n=24), linked, unsubstituted | cytosol | 2.7.8.12 | 1585_._10_._peg_._409 | -
rxn10304_c: isopentadecanoyl-lipoteichoic acid synthesis (n=24), linked, glucose substituted | 24 UDP-glucose + Isopentadecanoyllipoteichoic acid (n=24), linked, unsubstituted <-> 24 UDP + Isopentadecanoyllipoteichoic acid (n=24), linked, glucose substituted | cytosol | 2.4.1.52 | 1585_._10_._peg_._412 | -
rxn10322_c: isopentadecanoyl-lipoteichoic acid synthesis (n=24), unlinked, D-alanine substituted | 24 ATP + 24 D-Alanine + Isopentadecanoyllipoteichoic acid (n=24), linked, unsubstituted -> 24 PPi + 24 AMP + 48 H+ + Isopentadecanoyllipoteichoic acid (n=24), linked, D-alanine substituted | cytosol | - | 1585_._10_._peg_._1938 | -
rxn06728_c: CMP-N-acetylneuraminate:alpha-N-acetylneuraminyl-2,3-beta-D-galactoside alpha-2,8-N-acetylneuraminyltransferase | CMP-N-acetylneuraminate + alpha-N-Acetylneuraminyl-2,3-beta-D-galactosyl-R <-> CMP + H+ + alpha-N-Acetylneuraminyl-2,8-alpha-N-acetylneuraminyl-2,3-beta-D- galactosyl-R | cytosol | 2.4.99.8 | 1585_._10_._peg_._1153 | -
rxn03002_c: S-Methyl-3-phospho-1-thio-D-glycerate phosphohydrolase | H2O + S-Methyl-3-phospho-1-thio-D-glycerate <-> Phosphate + H+ + S-Methyl-1-thio-D-glycerate | cytosol | 3.1.3.14 | 1585_._10_._peg_._893 | -
rxn02391_c: Lysolecithin 2,3-acylmutase | 3-Lysolecithin <-> 2-Lysolecithin | cytosol | 5.4.1.1 | 1585_._10_._peg_._628 | -
rxn10223_c: isopentadecanoyl-phosphatidate cytidylyltransferase | CTP + 1,2-diisopentadecanoyl-sn-glycerol 3-phosphate <-> PPi + H+ + CDP-1,2-diisopentadecanoylglycerol | cytosol | 2.7.7.41 | 1585_._10_._peg_._1080 | -
rxn01241_c: Dihydrolipoamide:NAD+ oxidoreductase | NAD + Dihydrolipoamide <-> NADH + H+ + Lipoamide | cytosol | 1.8.1.4 | 1585_._10_._peg_._786 | -
rxn00608_c: 6-phospho-beta-D-glucosyl-(1->4)-D-glucose 6-phosphoglucohydrolase | H2O + cellobiose 6-phoshate -> D-Glucose + D-glucose-6-phosphate | cytosol | 3.2.1.86 | (1585_._10_._peg_._253 or 1585_._10_._peg_._975) or (1585_._10_._peg_._253 or 1585_._10_._peg_._975) | -
rxn05447_c: 8-methyl-trans-non-2-enoyl-ACP:NAD+ oxidoreductase (A-specific) | NADH + H+ + 8-methyl-trans-non-2-enoyl-ACP -> NAD + 8-methyl-nonanoyl-ACP | cytosol | 1.3.1.0 | 1585_._10_._peg_._1574 | -
rxn05421_c: 8-methyl-nonanoyl-ACP:malonyl-[acyl-carrier-protein] C-acyltransferase (decarboxylating) | Malonyl-acyl-carrierprotein- + 8-methyl-nonanoyl-ACP -> CO2 + ACP + 10-methyl-3-oxo-undecanoyl-ACP | cytosol | 2.3.1.0 | 1585_._10_._peg_._1580 and 1585_._10_._peg_._1584 | -
rxn10290_c: myristoyl-lipoteichoic acid synthesis (n=24), linked, unsubstituted | 24 CDPglycerol + Diglucosyl-1,2 dimyristoylglycerol <-> 24 CMP + 24 H+ + Myristoyllipoteichoic acid (n=24), linked, unsubstituted | cytosol | 2.7.8.12 | 1585_._10_._peg_._409 | -
rxn10317_c: myristoyl-lipoteichoic acid synthesis (n=24), unlinked, D-alanine substituted | 24 ATP + 24 D-Alanine + Myristoyllipoteichoic acid (n=24), linked, unsubstituted -> 24 PPi + 24 AMP + 50 H+ + Myristoyllipoteichoic acid (n=24), linked, D-alanine substituted | cytosol | - | 1585_._10_._peg_._1938 | -
rxn10299_c: myristoyl-lipoteichoic acid synthesis (n=24), linked, glucose substituted | 24 UDP-glucose + Myristoyllipoteichoic acid (n=24), linked, unsubstituted <-> 24 UDP + Myristoyllipoteichoic acid (n=24), linked, glucose substituted | cytosol | 2.4.1.52 | 1585_._10_._peg_._412 | -
rxn03409_c: Undecaprenyl-diphospho-N-acetylmuramoyl-(N-acetylglucosamine)- | ATP + NH3 + Undecaprenyl-diphospho-N-acetylmuramoyl--N-acetylglucosamine-L-ala-D-glu-meso-2-6-diaminopimeloyl-D-ala-D-ala -> ADP + Phosphate + H+ + Undecaprenyl-diphospho-N-acetylmuramoyl-(N-acetylglucosamine)-L-alanyl-D-glutaminyl-meso-2,6-diaminopimeloyl-D-alanyl-D-alanine | cytosol | 6.3.1.2 | 1585_._10_._peg_._1208 | -
rxn10192_c: CDP-glycerol:poly(glycerophosphate) glycerophosphotransferase | 45 CDPglycerol + N-Acetyl-beta-D-mannosaminyl-1,4-N-acetyl-D- glucosaminyldiphosphoundecaprenol <-> 45 CMP + 45 H+ + Prenol-45n teichoic acid | cytosol | 2.7.8.12 | 1585_._10_._peg_._409 and 1585_._10_._peg_._409 | -
rxn10193_c: Poly(glycerol-phosphate) alpha-glucosyltransferase | 45 UDP-glucose + Prenol-45n teichoic acid <-> 45 UDP + Prenol-45n teichoic acid-glucose substituted | cytosol | 2.4.1.52 | 1585_._10_._peg_._412 | -
rxn10191_c: D-alanine-poly(phosphoribitol) ligase | 45 ATP + 45 D-Alanine + Prenol-45n teichoic acid -> 45 PPi + 45 AMP + 90 H+ + Prenol-45n teichoic acid-alanine substituted | cytosol | 6.1.1.13 | 1585_._10_._peg_._1938 and 1585_._10_._peg_._1940 and 1585_._10_._peg_._1941 | -
rxn10052_c: adenylate kinase (Inorganic triphosphate) | AMP + Triphosphate <-> ADP + PPi | cytosol | - | 1585_._10_._peg_._376 | -
rxn04133_c: rxn04133 | H2O + 5-Hydroxyisourate -> CO2 + H+ + Allantoin | cytosol | - | - | -
rxn10289_c: palmitoyl-lipoteichoic acid synthesis (n=24), linked, unsubstituted | 24 CDPglycerol + Diglucosyl-1,2 dipalmitoylglycerol <-> 24 CMP + 24 H+ + Palmitoyllipoteichoic acid (n=24), linked, unsubstituted | cytosol | 2.7.8.12 | 1585_._10_._peg_._409 | -
rxn10298_c: palmitoyl-lipoteichoic acid synthesis (n=24), linked, glucose substituted | 24 UDP-glucose + Palmitoyllipoteichoic acid (n=24), linked, unsubstituted <-> 24 UDP + Palmitoyllipoteichoic acid (n=24), linked, glucose substituted | cytosol | 2.4.1.52 | 1585_._10_._peg_._412 | -
rxn10316_c: palmitoyl-lipoteichoic acid synthesis (n=24), unlinked, D-alanine substituted | 24 ATP + 24 D-Alanine + Palmitoyllipoteichoic acid (n=24), linked, unsubstituted -> 24 PPi + 24 AMP + 48 H+ + Palmitoyllipoteichoic acid (n=24), linked, D-alanine substituted | cytosol | - | 1585_._10_._peg_._1938 | -
rxn09296_c: hydrogen peroxide reductase (thioredoxin) | H2O2 + trdrd -> 2 H2O + trdox | cytosol | 1.11.1.- | Thioredoxin | -
rxn05464_c: trans-Octodec-2-enoyl-ACP:NAD+ oxidoreductase (A-specific) | NADH + H+ + trans-Octodec-2-enoyl-ACP -> NAD + Octodecanoyl-ACP | cytosol | 1.3.1.0 | 1585_._10_._peg_._1574 | -
rxn06759_c: rxn06759 | CMP-N-acetylneuraminate + GM1 <-> CMP + H+ + GD1b | cytosol | 2.4.99.8 | 1585_._10_._peg_._1153 | -
rxn08307_c: CDP-diacylglycerol synthetase (n-C14:0) | CTP + 1,2-ditetradecanoyl-sn-glycerol 3-phosphate <-> PPi + H+ + CDP-1,2-ditetradecanoylglycerol | cytosol | 2.7.7.41 | 1585_._10_._peg_._1080 | -
rxn00905_c: 2-dehydropantoate formaldehyde-lyase (3-methyl-2-oxobutanoate-forming) | 2-Dehydropantoate <-> Formaldehyde + 3-Methyl-2-oxobutanoate | cytosol | 2.1.2.11, 4.1.2.12 | 1585_._10_._peg_._1168 | -
rxn03618_c: formaldehyde:NAD+ oxidoreductase (mycothiol-formylating) | NAD + Formaldehyde + Mycothiol <-> NADH + H+ + S-Formylmycothiol | cytosol | 1.2.1.-, 1.2.1.66 | 1585_._10_._peg_._1088 | -
rxn08850_c: Lysophospholipase L2 (2-acylglycerophosphoglycerol, n-C18:0) | H+ + ocdca + Glycerophosphoglycerol -> H2O + 2-Acyl-sn-glycero-3-phosphoglycerol octadecanoyl | cytosol | 3.1.1.5 | - | -
rxn09142_c: Phospholipase A1 (phosphatidylglycerol, n-C18:0) (periplasm) | H+ + ocdca + 2-Acyl-sn-glycero-3-phosphoglycerol octadecanoyl -> H2O + Phosphatidylglycerol dioctadecanoyl | cytosol | 3.1.1.32 | - | -
rxn10336_c: stearoyl-cardiolipin synthase | 2 Phosphatidylglycerol dioctadecanoyl -> Glycerol + Stearoylcardiolipin (B. subtilis) | cytosol | - | - | -
rxn12225_c: 2-octaprenylphenol hydroxylase | O2 + 2 2-Octaprenylphenol -> 2 2-Octaprenyl-6-hydroxyphenol | cytosol | - | - | -
rxn10197_c: TECA4S | H2O + 30 UDP-glucose + 30 UDP-N-acetyl-D-galactosamine -> 30 UDP + 30 H+ + 30 UMP + tcam | cytosol | - | - | -
rxn08843_c: Lysophospholipase L2 (2-acylglycerophosphoethanolamine, n-C18:0) | H+ + Glycerophosphoethanolamine + ocdca -> H2O + 2-Acyl-sn-glycero-3-phosphoethanolamine (n-C18:0) | cytosol | 3.1.1.5 | - | -
rxn09135_c: Phospholipase A1 (phosphatidylethanolamine, n-C18:0) (periplasm) | H+ + ocdca + 2-Acyl-sn-glycero-3-phosphoethanolamine (n-C18:0) -> H2O + phosphatidylethanolamine dioctadecanoyl | cytosol | 3.1.1.32 | - | -
rxn12224_c: 2-octaprenyl-6-methoxyphenol hydroxylase | O2 + 2-Octaprenyl-6-methoxyphenol -> H2O + 2-Octaprenyl-6-methoxy-1,4-benzoquinone | cytosol | - | - | -
rxn03891_c: trans-hexaprenyltranstransferase | Isopentenyldiphosphate + all-trans-Hexaprenyl diphosphate -> PPi + H+ + all-trans-Heptaprenyl diphosphate | cytosol | 2.5.1.-, 2.5.1.30 | - | -
rxn12008_c: rxn12008 | Isopentenyldiphosphate + all-trans-Heptaprenyl diphosphate -> PPi + H+ + Farnesylfarnesylgeraniol | cytosol | 2.5.1.- | - | -
rxn11944_c: Methyltransferase | S-Adenosyl-L-methionine + Tetrahydropteroyltri-L-glutamate -> S-Adenosyl-homocysteine + H+ + 5-Methyltetrahydropteroyltri-L-glutamate | cytosol | 2.1.1.- | 1585_._10_._peg_._1055 | -
rxn06771_c: S-Adenosyl-L-methionine:[myelin-basic-protein]-arginine Nw-methyltransferase | S-Adenosyl-L-methionine + [Myelin basic protein]-arginine <-> S-Adenosyl-homocysteine + H+ + [Myelin basic protein]-N(omega)-methylarginine | cytosol | 2.1.1.126 | 1585_._10_._peg_._1678 | -
rxn13661_c: S-adenosylmethione:2-demthylmenaquinone methyltransferase (menaquinone 7) | S-Adenosyl-homocysteine + H+ + Menaquinone 7 -> S-Adenosyl-L-methionine + 2dmmq7 | cytosol | - | - | -
rxn10094_c: S-adenosylmethione:2-demethylmenaquinone methyltransferase | S-Adenosyl-L-methionine + 2-Demethylmenaquinone 8 -> S-Adenosyl-homocysteine + H+ + Menaquinone 8 | cytosol | - | - | -
rxn08793_c: L-Lactate dehydrogenase (menaquinone) | L-Lactate + Menaquinone 8 -> Pyruvate + Menaquinol 8 | cytosol | 1.1.2.3 | 1585_._10_._peg_._46 or 1585_._10_._peg_._75 | -
rxn05267_c: 1,4-dihydroxy-2-naphthoate octaprenyltransferase | NADH + CO2 + PPi + H+ + 2dmmq7 -> NAD + 1-4-Dihydroxy-2-naphthoate + all-trans-Heptaprenyl diphosphate | cytosol | - | - | -
rxn06672_c: biotin-carboxyl-carrier-protein:carbon-dioxide ligase (ADP-forming) | ATP + H2CO3 + Holo-[carboxylase] <-> ADP + Phosphate + H+ + Carboxybiotin-carboxyl-carrier protein | cytosol | 6.3.4.14 | 1585_._10_._peg_._1577 and 1585_._10_._peg_._1579 | -
rxn06673_c: Acetyl-CoA:carbon-dioxide ligase (ADP-forming) | Acetyl-CoA + Carboxybiotin-carboxyl-carrier protein -> Malonyl-CoA + Holo-[carboxylase] | cytosol | 6.4.1.2 | 1585_._10_._peg_._1575 and 1585_._10_._peg_._1576 | -